AGORA2 Helicobacter pylori Hp A 14: Alanine and aspartate metabolism
Organism: Helicobacter pylori Hp A 14
10 reactions and 10 genes.
Reactions are grouped by the subsystem they have in other AGORA2 strains.

- L-alanine + Water + Nicotinamide adenine dinucleotide → proton + Nicotinamide adenine dinucleotide - reduced + Ammonium + Pyruvate in the cytoplasm. L-alanine dehydrogenase (EC 1.4.1.1), encoded by 992054.3.1475.peg.
- L-alanine ⇌ D-alanine in the cytoplasm. Alanine Racemase (EC 5.1.1.1), encoded by 992054.3.933.peg. Rhea 20252; KEGG R00401; MetaNetX MNXR95693.
- 2 D-alanine + ATP → ADP + D-Alanyl-D-alanine + proton + hydrogenphosphate in the cytoplasm. D-alanine--D-alanine ligase (EC 6.3.2.4), no gene assigned. MetaNetX MNXR614.
- D-alanine + Flavin adenine dinucleotide oxidized + Water → Flavin adenine dinucleotide reduced + Ammonium + Pyruvate in the cytoplasm. D-Amino acid dehydrogenase (EC 1.4.99.1), encoded by AYS46_RS04470. MetaNetX MNXR82105.
- N(omega)-(L-Arginino)succinate ⇌ L-arginine + Fumarate in the cytoplasm. Argininosuccinate Lyase (EC 4.3.2.1), encoded by 992054.3.1065_25.peg. Rhea 24023; KEGG R01086; MetaNetX MNXR95948.
- L-aspartate + ATP + Ammonium → ADP + L-asparagine + proton + hydrogenphosphate in the cytoplasm. L Aspartate ammonia ligase ADP forming, irreversible, encoded by WP_001197136.1.
- L-asparagine + proton + Hydroxylamine ⇌ L-Aspartylhydroxamate + Ammonium in the cytoplasm. L-Asparagine:hydroxylamine gamma-aspartyltransferase, encoded by WP_000117356.1.
- L-asparagine + Water → L-aspartate + Ammonium in the cytoplasm. L-Asparagine Amidohydrolase / Cyanoamino Acid Metabolism / Nitrogen Metabolism Ec:3.5.1.1 Ec:3.5.1.38, encoded by 992054.3.611_15.peg. MetaNetX MNXR81754.
- L-aspartate → Fumarate + Ammonium in the cytoplasm. L-aspartase (EC 4.3.1.1), encoded by WP_001217488.1 or AYS46_RS04220. Rhea 16604; KEGG R00490; MetaNetX MNXR96099.
- 2-Oxoglutarate + L-aspartate ⇌ L-glutamate + Oxaloacetate in the cytoplasm. Aspartate Transaminase (EC 2.6.1.1), encoded by 992054.3.660.peg. Rhea 21827; KEGG R00355; MetaNetX MNXR96079.